One subsystem of Path2Models BMID000000141288, a genome-scale metabolic model of Eubacterium eligens (strain ATCC 27750 / VPI C15-48): 7 reactions and 4 genes.
The model assigns no subsystems; reactions are grouped by the KEGG pathway of their KEGG reaction, so a group may be only a fragment of its pathway. Arrows are two-way because the pipeline did not curate directions.

1. trans-3-Chloro-2-propene-1-ol:NAD+ oxidoreductase, EC 1.1.1.1
   H(+) + NADH(2-) + trans-3-Chloroallyl aldehyde ⇌ 3-chloroprop-2-en-1-ol + NAD(+)  (intracellular)
   Genes: EUBELI_RS07220 or adhE

2. cis-3-chloro-2-propene-1-ol:NAD+ oxidoreductase, EC 1.1.1.1
   H(+) + NADH(2-) + cis-3-Chloroallyl aldehyde ⇌ cis-3-chloroprop-2-en-1-ol + NAD(+)  (intracellular)
   Genes: EUBELI_RS07220 or adhE

3. Chloroacetaldehyde:NAD+ oxidoreductase, EC 1.2.1.-, 1.2.1.3
   2 H(+) + NADH(2-) + chloroacetate ⇌ chloroacetaldehyde + H2O + NAD(+)  (intracellular)
   Genes: EUBELI_RS02065

4. R05237, EC 1.2.1.3
   H2O + trans-3-Chloroallyl aldehyde ⇌ 2 H(+) + 3-chloroacrylate  (intracellular)
   Genes: EUBELI_RS02065

5. R05238, EC 1.2.1.3
   H2O + cis-3-Chloroallyl aldehyde ⇌ 2 H(+) + cis-3-Chloroacrylic acid  (intracellular)
   Genes: EUBELI_RS02065

6. 1,2-Dichloroethane halidohydrolase, EC 3.8.1.5
   H2O + 1,2-dichloroethane ⇌ H(+) + 2-chloroethanol + Cl(-)  (intracellular)
   Genes: MetaCyc_GH1N_2061_MONOMER

7. Chloroacetic acid halidohydrolase, EC 3.8.1.10, 3.8.1.2, 3.8.1.3, 3.8.1.9
   H(+) + glycolate + Cl(-) ⇌ chloroacetate + H2O  (intracellular)

Subsystem: Chloroalkane and chloroalkene degradation